blankName (saracardoso/Metabolic_Models): Butanoate metabolism
Organism: Homo sapiens
7 reactions and 18 genes.

reaction | equation | compartment | EC | gene rule | PMID
MAR01436 | acetoacetate + ATP + CoA -> acetoacetyl-CoA + AMP + PPi | cytosol | 6.2.1.16 | AACS | 4073493
MAR01434 | acetoacetyl-CoA + CoA <-> 2 acetyl-CoA | cytosol | 2.3.1.9 | ACAT2 | 10064897, 10806397, 1121274, 11330060, 15733928, 1679347, 16927236, 17236799, 1735445, 1979337, 3194209, 6131897, 6378901, 7911016, 8241273
MAR03163 | butyryl-CoA + FAD -> crotonyl-CoA + FADH2 | mitochondria | 1.3.99.3 | ACAD10 or ACADM or ACADS or ACAD8 or ACAD9 or ACADSB or ACAD11 | 13295225, 3597357 Closed in the default model.
MAR07709 | (R)-3-hydroxybutanoyl-CoA <-> crotonyl-CoA + H2O | mitochondria | 4.2.1.55 | ECHDC2 | -
MAR04461 | (R)-3-hydroxybutanoate + NAD+ <-> acetoacetate + H+ + NADH | mitochondria | 1.1.1.30 | BDH1 or BDH2 | 1639787, 3355176, 3705199, 475768, 719045, 7686368, 8608144, 8679568
MAR04604 | acetoacetyl-CoA + acetyl-CoA + H2O -> CoA + H+ + HMG-CoA | peroxisome | 2.3.3.10 | HMGCS1 | 11087424, 11108725, 1358203, 7893153 Closed in the default model.
MAR05351 | 2-hydroxybutyrate + NAD+ <-> 2-oxobutyrate + H+ + NADH | cytosol | 1.1.1.27 | LDHB or UEVLD or LDHC or LDHAL6A or LDHAL6B | -

Genes: ACAT2, AACS, ACAD10, ACADM, ACADS, ACAD8, ACAD9, ACADSB, ACAD11, BDH1, BDH2, HMGCS1, LDHB, UEVLD, LDHC, LDHAL6A, LDHAL6B, ECHDC2